Pathway: Steroid biosynthesis - Mycobacterium tuberculosis variant bovis BCG Tokyo 172
KEGG pathway mbt00100
Organism: Mycobacterium tuberculosis variant bovis BCG Tokyo 172 (Prokaryotes > Bacteria > Actinomycetota > Mycobacterium)
Projected from a reference pathway through KEGG orthologs, so not all of it need apply to this organism.
Class: Metabolism > Lipid metabolism

Reactions:
Obtusifoliol => 4alpha-Methyl-5alpha-ergosta-8,14,24(28)-trien-3beta-ol. Obtusifoliol + 3 [Reduced NADPH---hemoprotein reductase] + 3 Oxygen <=> 4alpha-Methyl-5alpha-ergosta-8,14,24(28)-trien-3beta-ol + Formate + 3 [Oxidized NADPH---hemoprotein reductase] + 4 H2O (R05731, EC 1.14.14.154). Catalysed by sterol 14alpha-demethylase: cyp51 (JTY_0786).
Lanosterol => 4,4-Dimethyl-5alpha-cholesta-8,14,24-trien-3beta-ol. Lanosterol + 3 [Reduced NADPH---hemoprotein reductase] + 3 Oxygen <=> 4,4-Dimethyl-5alpha-cholesta-8,14,24-trien-3beta-ol + Formate + 3 [Oxidized NADPH---hemoprotein reductase] + 4 H2O (R05640, EC 1.14.14.154). Catalysed by sterol 14alpha-demethylase: cyp51.
Lanosterol => 4,4-Dimethyl-5alpha-cholesta-8,14,24-trien-3beta-ol. Lanosterol + 6 Reduced ferredoxin + 6 H+ + 3 Oxygen <=> 4,4-Dimethyl-5alpha-cholesta-8,14,24-trien-3beta-ol + Formate + 6 Oxidized ferredoxin + 4 H2O (R12323, EC 1.14.15.36). Catalysed by sterol 14alpha-demethylase: cyp51.
